Reactions with no subsystem in Enterococcus faecium UAA952
Subsystem of AGORA2 Enterococcus faecium UAA952, a genome-scale metabolic model of Enterococcus faecium UAA952, version 2.01. It holds 6 reactions and 6 genes.

1. ATP synthase (four protons for one ATP) (ATPS4), EC 3.6.3.14
   ADP [cytosol] + 4 H+ [extracellular space] + phosphate [cytosol] → ATP [cytosol] + H2O [cytosol] + 3 H+ [cytosol]
   Genes: U9K_RS08550 and U9K_RS08555 and unknown gene and U9K_RS08570 and unknown gene and U9K_RS08560 and unknown gene and U9K_RS08565 and unknown gene
   MetaNetX MNXR81785

2. frdo (FRDO), EC 1.18.1.2
   Reduced ferredoxin + NADP+ → Oxidized ferredoxin + H+ + NADPH  (cytosol)

3. NADH dehydrogenase (menaquinone-8 & 0 protons) (NADH10), EC 1.6.5.3
   H+ + Menaquinone 8 + NADH → Menaquinol 8 + NAD+  (cytosol)
   Genes: U9K_RS06585
   MetaNetX MNXR83428

4. NADH dehydrogenase (ubiquinone-8 ) (NADH5), EC 1.6.5.3
   H+ + NADH + Ubiquinone-8 → NAD+ + Ubiquinol-8  (cytosol)
   Genes: U9K_RS06585
   MetaNetX MNXR83430

5. NADH dehydrogenase (demethylmenaquinone-8 & 0 protons) (NADH9), EC 1.6.5.3
   2-Demethylmenaquinone 8 + H+ + NADH → 2-Demethylmenaquinol 8 + NAD+  (cytosol)
   Genes: U9K_RS06585
   MetaNetX MNXR26765

6. bio1
   0.0079397 10-Formyltetrahydrofolate + 0.0079397 2-Demethylmenaquinone 8 + 0.0079397 5-Methyltetrahydrofolate + 0.0079397 acyl carrier protein + 0.0018061 Peptidoglycan polymer (n subunits) + 0.0079397 Adenosylcobalamin + 0.0018061 Anteisoheptadecanoyllipoteichoic acid (n=24), linked, unsubstituted + 0.0018061 Anteisoheptadecanoyllipoteichoic acid (n=24), linked, N-acetyl-D-glucosamine + 0.0018061 Anteisoheptadecanoyllipoteichoic acid (n=24), linked, D-alanine substituted + 0.0018061 Anteisoheptadecanoyllipoteichoic acid (n=24), linked, glucose substituted + 0.26756 L-alanine + 0.0079397 S-Adenosyl-L-methionine + 0.1934 L-arginine + 0.14833 L-asparagine + 0.14833 L-aspartate + 41.2914 ATP + 0.0079397 calcium(2+) + 0.0079397 Chloride + 0.0085871 cardiolipin (tetraoctadecanoyl, n-C18:0) + 0.0085871 cardiolipin (14-methyl-hexadecanoyl, anteiso-C17) + 0.0085871 cardiolipin (15-methyl-hexadecanoyl, iso-C17) + 0.0079397 CoA + 0.0079397 Co2+ + 0.026124 CTP + 0.0079397 Cu2+ + 0.056954 L-cysteine + 0.016448 dATP + 0.010428 dCTP + 0.010428 dGTP + DNA replication + 0.016448 dTTP + 0.0079397 FAD + 0.0079397 Fe2+ + 0.0079397 Fe3+ + 0.261 L-glutamine + 0.261 L-glutamate + 0.40933 Glycine + 0.0018061 glycerol teichoic acid (n=45), linked, unsubstituted + 0.0018061 glycerol teichoic acid (n=45), linked, D-ala substituted + 0.0018061 glycerol teichoic acid (n=45), linked, glucose substituted + 0.0079397 Reduced glutathione + 0.042403 GTP + 41.257 H+ + 0.081948 L-histidine + 0.0018061 Isoheptadecanoyllipoteichoic acid (n=24), linked, unsubstituted + 0.0018061 Isoheptadecanoyllipoteichoic acid (n=24), linked, N-acetyl-D-glucosamine + 0.0018061 Isoheptadecanoyllipoteichoic acid (n=24), linked, D-alanine substituted + 0.0018061 Isoheptadecanoyllipoteichoic acid (n=24), linked, glucose substituted + 0.27043 L-isoleucine + 0.0079397 potassium + 0.34746 L-leucine + 0.3237 L-lysine + 0.1135 L-methionine + 0.0079397 magnesium + 0.0079397 Mn2+ + 0.0079397 Menaquinone 8 + 0.0079397 NAD+ + 0.0079397 NADP+ + 0.0085871 phosphatidylethanolamine (dioctadecanoyl, n-C18:0) + 0.0085871 Phosphatidylethanolamine (14-methyl-hexadecanoyl, anteiso-C17) + 0.0085871 Phosphatidylethanolamine (15-methyl-hexadecanoyl, iso-C17) + 0.0085871 Phosphatidylglycerol (dioctadecanoyl, n-C18:0) + 0.0085871 Phosphatidylglycerol (14-methyl-hexadecanoyl, anteiso-C17) + 0.0085871 Phosphatidylglycerol (15-methyl-hexadecanoyl, iso-C17) + 0.17619 L-phenylalanine + 0.0079397 Protoheme + 0.16103 L-proline + Protein biosynthesis + 0.0079397 Putrescine + 0.0079397 Pyridoxal 5-phosphate + 0.0079397 Ubiquinone-8 + 0.0079397 Riboflavin + RNA transcription + 0.21675 L-serine + 0.0079397 Siroheme + 0.0079397 sulfate + 0.0079397 Spermidine + 0.0018061 Stearoyllipoteichoic acid (n=24), linked, unsubstituted + 0.0018061 Stearoyllipoteichoic acid (n=24), linked, N-acetyl-D-glucosamine + 0.0018061 Stearoyllipoteichoic acid (n=24), linked, D-alanine substituted + 0.0018061 Stearoyllipoteichoic acid (n=24), linked, glucose substituted + 0.0018061 minor teichoic acid (acetylgalactosamine glucose phosphate, n=30) + 0.0079397 5,6,7,8-Tetrahydrofolate + 0.0079397 Thiamine diphosphate + 0.18684 L-threonine + 0.054496 L-tryptophan + 0.11104 L-tyrosine + 0.0018061 Undecaprenyl diphosphate + 0.028225 UTP + 0.30772 L-valine + 0.0079397 Zinc → 0.0072242 Peptidoglycan polymer (n-1 subunits) + 41.257 ADP + 0.0079397 apoprotein + Produced biomass + 0.0079397 Cobinamide + 0.0079397 5,6-Dimethylbenzimidazole + 45.354 H2O + 41.2491 phosphate + 0.1849 Diphosphate  (cytosol)